Achromobacter xylosoxidans G1413 (cristalzucsd/Achromobacter_xylosoxidans): Purine and Pyrimidine Biosynthesis
Organism: Achromobacter xylosoxidans
27 reactions and 23 genes.
The model file names no subsystems; reactions are grouped by the subsystem or pathway that their identifiers have in BiGG, VMH, KEGG or MetaCyc, so a group may be only a fragment of its pathway.

1. Dihydroorotase (DHORTS), EC 3.5.2.3
   (S)-Dihydroorotate + H2O <-> H+ + N-Carbamoyl-L-aspartate  (cytoplasm)
   Genes: fig|222.441.peg.6916

2. Orotidine-5'-phosphate decarboxylase (OMPDC), EC 4.1.1.23
   H+ + Orotidine 5'-phosphate -> UMP + CO2  (cytoplasm)
   Genes: fig|222.441.peg.1898

3. Orotate phosphoribosyltransferase (ORPT), EC 2.4.2.10
   Orotidine 5'-phosphate + Diphosphate <-> 5-Phospho-alpha-D-ribose 1-diphosphate + Orotate  (cytoplasm)
   Genes: fig|222.441.peg.1327

4. Glutamine phosphoribosyldiphosphate amidotransferase (GLUPRT), EC 2.4.2.14
   L-Glutamine + H2O + 5-Phospho-alpha-D-ribose 1-diphosphate -> Diphosphate + L-Glutamate + 5-Phospho-beta-D-ribosylamine  (cytoplasm)
   Genes: fig|222.441.peg.3304 or fig|222.441.peg.3304

5. Phosphoribosylglycinamide synthase (PRAGSr), EC 6.3.4.13
   ATP + Glycine + 5-Phospho-beta-D-ribosylamine <-> H+ + ADP + Phosphate + N1-(5-Phospho-D-ribosyl)glycinamide  (cytoplasm)
   Genes: fig|222.441.peg.2559

6. GAR transformylase-T (GART), EC 2.1.2.-
   ATP + Formate + N1-(5-Phospho-D-ribosyl)glycinamide -> H+ + ADP + Phosphate + N2-Formyl-N1-(5-phospho-D-ribosyl)glycinamide  (cytoplasm)
   Genes: fig|222.441.peg.1369

7. Phosphoribosylformylglycinamidine synthase (PRFGS), EC 6.3.5.3
   ATP + L-Glutamine + H2O + N2-Formyl-N1-(5-phospho-D-ribosyl)glycinamide -> 2-(Formamido)-N1-(5-phospho-D-ribosyl)acetamidine + H+ + ADP + Phosphate + L-Glutamate  (cytoplasm)
   Genes: fig|222.441.peg.4568 or fig|222.441.peg.4569

8. Phosphoribosylaminoimidazole synthase (PRAIS), EC 6.3.3.1
   2-(Formamido)-N1-(5-phospho-D-ribosyl)acetamidine + ATP -> 2 H+ + ADP + 5-amino-1-(5-phospho-D-ribosyl)imidazole + Phosphate  (cytoplasm)
   Genes: fig|222.441.peg.6773

9. Phosphoribosylaminoimidazole carboxylase (AIRC2), EC 6.3.4.18
   5-amino-1-(5-phospho-D-ribosyl)imidazole + ATP + Bicarbonate -> H+ + ADP + Phosphate + 5-phosphoribosyl-5-carboxyaminoimidazole  (cytoplasm)
   Genes: fig|222.441.peg.2397

10. Phosphoribosylaminoimidazole carboxylase (mutase rxn) (AIRC3), EC 5.4.99.18
   5-amino-1-(5-phospho-D-ribosyl)imidazole-4-carboxylate <-> 5-phosphoribosyl-5-carboxyaminoimidazole  (cytoplasm)
   Genes: fig|222.441.peg.2396

11. Phosphoribosylglycinamide formyltransferase (GARFT), EC 2.1.2.2
   10-Formyltetrahydrofolate + N1-(5-Phospho-D-ribosyl)glycinamide <-> H+ + 5,6,7,8-Tetrahydrofolate + N2-Formyl-N1-(5-phospho-D-ribosyl)glycinamide  (cytoplasm)
   Genes: fig|222.441.peg.4754

12. Phosphoribosylaminoimidazolecarboxamide formyltransferase (AICART), EC 2.1.2.3
   10-Formyltetrahydrofolate + 5-Amino-1-(5-Phospho-D-ribosyl)imidazole-4-carboxamide <-> 5,6,7,8-Tetrahydrofolate + 5-Formamido-1-(5-phospho-D-ribosyl)imidazole-4-carboxamide  (cytoplasm)
   Genes: fig|222.441.peg.6660

13. IMP cyclohydrolase (IMPC), EC 2.1.2.3, 3.5.4.10
   IMP + H2O <-> 5-Formamido-1-(5-phospho-D-ribosyl)imidazole-4-carboxamide  (cytoplasm)
   Genes: fig|222.441.peg.6660

14. Dihydoorotic acid dehydrogenase (quinone8) (DHORD2)
   (S)-Dihydroorotate + Ubiquinone-8 -> Ubiquinol-8 + Orotate  (cytoplasm)
   Genes: fig|222.441.peg.6614

15. CTP synthase (glutamine) (CTPS2), EC 6.3.4.2
   ATP + UTP + L-Glutamine + H2O -> 2 H+ + CTP + ADP + Phosphate + L-Glutamate  (cytoplasm)
   Genes: fig|222.441.peg.6215

16. Aspartate carbamoyltransferase (ASPCT), EC 2.1.3.2
   L-Aspartate + Carbamoyl phosphate -> H+ + Phosphate + N-Carbamoyl-L-aspartate  (cytoplasm)
   Genes: fig|222.441.peg.266 or fig|222.441.peg.5921

17. Phosphoribosylaminoimidazolesuccinocarboxamide synthase (PRASCSi), EC 6.3.2.6
   L-Aspartate + 5-amino-1-(5-phospho-D-ribosyl)imidazole-4-carboxylate + ATP -> H+ + ADP + Phosphate + (S)-2-[5-Amino-1-(5-phospho-D-ribosyl)imidazole-4-carboxamido]succinate  (cytoplasm)
   Genes: fig|222.441.peg.2393

18. Adenylosuccinate lyase (ADSL2r), EC 4.3.2.2
   (S)-2-[5-Amino-1-(5-phospho-D-ribosyl)imidazole-4-carboxamido]succinate <-> 5-Amino-1-(5-Phospho-D-ribosyl)imidazole-4-carboxamide + Fumarate  (cytoplasm)
   Genes: fig|222.441.peg.5841

19. Adenylsuccinate lyase (ADSL1r), EC 4.3.2.2
   N6-(1,2-Dicarboxyethyl)-AMP <-> Fumarate + AMP  (cytoplasm)
   Genes: fig|222.441.peg.5841

20. Fumarate dependent DHORD (DHORDfum), EC 1.3.98.1
   (S)-Dihydroorotate + Fumarate -> Orotate + Succinate  (cytoplasm)

21. Purine Nucleoside Phorphoramidase (PNSPA)
   GMP-N-?-(N-?-acetyl lysine methyl ester) 5'-phosphoramidate + H2O -> N-?-acetyl lysine methyl ester + GMP  (cytoplasm)
   Genes: fig|222.441.peg.747

22. GMP reductase (GMPR), EC 1.7.1.7
   2 H+ + GMP + NADPH -> IMP + Ammonium + NADP+  (cytoplasm)
   Genes: fig|222.441.peg.4446

23. IMP dehydrogenase (IMPD), EC 1.1.1.205
   IMP + NAD+ + H2O -> H+ + Xanthosine 5'-phosphate + NADH  (cytoplasm)
   Genes: fig|222.441.peg.4446

24. GMP synthase (GMPS2), EC 6.3.5.2
   ATP + L-Glutamine + Xanthosine 5'-phosphate + H2O -> 2 H+ + Diphosphate + L-Glutamate + GMP + AMP  (cytoplasm)
   Genes: fig|222.441.peg.4445

25. GMP synthase (GMPS), EC 6.3.5.2
   Ammonium + ATP + Xanthosine 5'-phosphate -> 2 H+ + Diphosphate + GMP + AMP  (cytoplasm)
   Genes: fig|222.441.peg.4445

26. Adenylosuccinate synthase (ADSS), EC 6.3.4.4
   L-Aspartate + IMP + GTP -> 2 H+ + Phosphate + GDP + N6-(1,2-Dicarboxyethyl)-AMP  (cytoplasm)
   Genes: fig|222.441.peg.2644

27. Dihydroorotic acid (menaquinone-8) (DHORD5)
   (S)-Dihydroorotate + Menaquinone 8 -> Menaquinol 8 + Orotate  (cytoplasm)